CL_bin_27_pep (JianfengLiu1/Biohydrogen_GEMs_iMeta): Valine, leucine, and isoleucine metabolism
Organism: an organism or community that the file does not name
9 reactions and 1 gene.
The model file names no subsystems; reactions are grouped by the subsystem or pathway that their identifiers have in BiGG, VMH, KEGG or MetaCyc, so a group may be only a fragment of its pathway.

- (R)-2,3-Dihydroxy-3-methylbutanoate -> 3-Methyl-2-oxobutanoate + H2O in the cytosol. Dihydroxy-acid dehydratase (2,3-dihydroxy-3-methylbutanoate) (EC 4.2.1.9), no gene assigned.
- 3-Methyl-2-oxobutanoate + L-Alanine <-> Pyruvate + L-Valine in the cytosol. Valine-pyruvate aminotransferase (EC 2.6.1.66), encoded by CL_bin_27_GM001314.
- H+ + 2 Pyruvate -> (S)-2-Acetolactate + CO2 in the cytosol. Acetolactate synthase (EC 2.2.1.6), no gene assigned.
- (R)-2,3-Dihydroxy-3-methylbutanoate + NADP+ <-> (S)-2-Acetolactate + H+ + NADPH in the cytosol. Ketol-acid reductoisomerase (2,3-dihydroxy-3-methylbutanoate) (EC 1.1.1.383, 1.1.1.86), no gene assigned.
- 2-Oxobutanoate + H+ + Pyruvate -> (S)-2-Aceto-2-hydroxybutanoate + CO2 in the cytosol. 2-aceto-2-hydroxybutanoate synthase (EC 2.2.1.6), no gene assigned.
- (S)-2-Aceto-2-hydroxybutanoate + H+ + NADPH <-> (R)-2,3-Dihydroxy-3-methylpentanoate + NADP+ in the cytosol. Ketol-acid reductoisomerase (2-Acetolactate) (EC 1.1.1.86), no gene assigned.
- (R)-2,3-Dihydroxy-3-methylpentanoate -> (S)-3-Methyl-2-oxopentanoate + H2O in the cytosol. Dihydroxy-acid dehydratase (2,3-dihydroxy-3-methylpentanoate) (EC 4.2.1.9), no gene assigned.
- 3-Methyl-2-oxobutanoate + Acetyl-CoA + H2O -> 3-Carboxy-3-hydroxy-4-methylpentanoate + CoA + H+ in the cytosol. 2-isopropylmalate synthase (EC 2.3.3.13), no gene assigned.
- 4-Methyl-2-oxopentanoate + L-Glutamate -> 2-Oxoglutarate + L-Leucine in the cytosol. Leucine transaminase (irreversible) (EC 2.6.1.42, 2.6.1.6, 2.6.1.67), no gene assigned.